One subsystem of cerevisiaeMod3accoa (notblank/Sacaromises-B-and-C), a genome-scale metabolic model of Saccharomyces cerevisiae S288C: 33 reactions and 22 genes.
The model file names no subsystems; reactions are grouped by the subsystem or pathway that their identifiers have in BiGG, VMH, KEGG or MetaCyc, so a group may be only a fragment of its pathway.

1. Episterol ester hydrolase  yeast specific  extracellular
   0.01 Episterol ester yeast specific + H2O → 0.01 Episterol + H+ + 0.02 Hexadecanoate (n-C16:0) + 0.655 Hexadecenoate (n-C16:1) + 0.01 Hexacosanoate n C260 + 0.03 Octadecanoate (n-C18:0) + 0.27 Octadecenoate (n-C18:1) + 0.015 Tetradecanoate (n-C14:0)  (extracellular space)
   Genes: YEH2 [YLR020C]

2. Ergosterol ester hydrolase  yeast specific  extracellular
   0.01 Ergosterol ester yeast specific + H2O → 0.01 Ergosterol + H+ + 0.02 Hexadecanoate (n-C16:0) + 0.655 Hexadecenoate (n-C16:1) + 0.01 Hexacosanoate n C260 + 0.03 Octadecanoate (n-C18:0) + 0.27 Octadecenoate (n-C18:1) + 0.015 Tetradecanoate (n-C14:0)  (extracellular space)
   Genes: YEH2 [YLR020C]

3. Fecosterol ester hydrolase  yeast specific  extracellular
   0.01 Fecosterol ester yeast specific + H2O → 0.01 Fecosterol + H+ + 0.02 Hexadecanoate (n-C16:0) + 0.655 Hexadecenoate (n-C16:1) + 0.01 Hexacosanoate n C260 + 0.03 Octadecanoate (n-C18:0) + 0.27 Octadecenoate (n-C18:1) + 0.015 Tetradecanoate (n-C14:0)  (extracellular space)
   Genes: YEH2 [YLR020C]

4. Lanosterol ester hydrolase  yeast specific  extracellular
   H2O + 0.01 Lanosterol ester yeast specific → H+ + 0.02 Hexadecanoate (n-C16:0) + 0.655 Hexadecenoate (n-C16:1) + 0.01 Hexacosanoate n C260 + 0.01 Lanosterol + 0.03 Octadecanoate (n-C18:0) + 0.27 Octadecenoate (n-C18:1) + 0.015 Tetradecanoate (n-C14:0)  (extracellular space)
   Genes: YEH2 [YLR020C]

5. Lanosterol synthase, EC 5.4.99.7
   S Squalene 2 3 epoxide → Lanosterol  (cytosol)
   Genes: ERG7 [YHR072W]

6. Acyl CoAlanosterol acyltransferase  yeast specific
   0.655 Hexadecenoyl-CoA (n-C16:1CoA) + 0.01 Hexacosanoyl CoA n C260CoA + 0.01 Lanosterol + 0.27 Octadecenoyl-CoA (n-C18:1CoA) + 0.02 Palmitoyl-CoA (n-C16:0CoA) + 0.03 Stearoyl-CoA (n-C18:0CoA) + 0.015 Tetradecanoyl-CoA (n-C14:0CoA) → CoA + 0.01 Lanosterol ester yeast specific  (cytosol)
   Genes: ARE1 [YCR048W]

7. Lanosterol ester hydrolase  yeast specific
   H2O + 0.01 Lanosterol ester yeast specific → H+ + 0.02 Hexadecanoate (n-C16:0) + 0.655 Hexadecenoate (n-C16:1) + 0.01 Hexacosanoate n C260 + 0.01 Lanosterol + 0.03 Octadecanoate (n-C18:0) + 0.27 Octadecenoate (n-C18:1) + 0.015 Tetradecanoate (n-C14:0)  (cytosol)
   Genes: TGL1 [YKL140W] or YEH1 [YLL012W]

8. Cytochrome P450 lanosterol 14 alpha demethylase  NAD
   2 H+ + Lanosterol + 3 NADH + 3 O2 → 4 4 dimethylcholesta 8 14 24 trienol + Formate + 4 H2O + 3 NAD+  (cytosol)
   Genes: (CYB5 [YNL111C] and ERG11 [YHR007C] and MCR1 [YKL150W]) or (CBR1 [YIL043C] and CYB5 [YNL111C] and ERG11 [YHR007C])

9. C 14 sterol reductase
   4 4 dimethylcholesta 8 14 24 trienol + H+ + NADPH → 4 4 dimethylzymosterol + NADP+  (cytosol)
   Genes: ERG24 [YNL280C]

10. C 4 sterol methyl oxidase  4 4 dimethylzymosterol
   4 4 dimethylzymosterol + 3 H+ + 3 NADPH + 3 O2 → 4 Methylzymosterol intermediate 1 + 4 H2O + 3 NADP+  (cytosol)
   Genes: ERG25 [YGR060W]

11. C 3 sterol dehydrogenase  4 methylzymosterol, EC 5.3.3.1
   4 Methylzymosterol intermediate 1 + NAD+ → 4 Methylzymosterol intermediate 2 + CO2 + H+ + NADH  (cytosol)
   Genes: ERG26 [YGL001C]

12. C 3 sterol keto reductase  4 methylzymosterol, EC 1.1.1.270
   4 Methylzymosterol intermediate 2 + H+ + NADPH → 4 methylzymosterol + NADP+  (cytosol)
   Genes: ERG27 [YLR100W]

13. C 4 sterol methyl oxidase  4 methylzymosterol
   4 methylzymosterol + 3 H+ + 3 NADPH + 3 O2 → 4 H2O + 3 NADP+ + Zymosterol intermediate 1  (cytosol)
   Genes: ERG25 [YGR060W]

14. C 3 sterol dehydrogenase  zymosterol, EC 5.3.3.1
   NAD+ + Zymosterol intermediate 1 → CO2 + H+ + NADH + Zymosterol intermediate 2  (cytosol)
   Genes: ERG26 [YGL001C]

15. C 3 sterol keto reductase  zymosterol
   H+ + NADPH + Zymosterol intermediate 2 → NADP+ + Zymosterol  (cytosol)
   Genes: ERG27 [YLR100W]

16. Cholestenol delta isomerase  lumped reaction, EC 5.3.3.5
   S-Adenosyl-L-methionine + O2 + Zymosterol → S-Adenosyl-L-homocysteine + Ergosta 5 7 22 24 28 tetraen 3beta ol + 2 H2O + H+  (cytosol)

17. S adenosyl methionine delta 24 sterol c methyltransferase, EC 2.1.1.41
   S-Adenosyl-L-methionine + Zymosterol → S-Adenosyl-L-homocysteine + Fecosterol + H+  (cytosol)
   Genes: ERG6 [YML008C]

18. C 8 sterol isomerase
   Fecosterol → Episterol  (cytosol)
   Genes: ERG2 [YMR202W]

19. C 5 sterol desaturase
   Episterol + H+ + NADPH + O2 → Ergosta 5 7 24 28 trienol + 2 H2O + NADP+  (cytosol)
   Genes: ERG3 [YLR056W]

20. C 22 sterol desaturase  NADP
   Ergosta 5 7 24 28 trienol + H+ + NADPH + O2 → Ergosta 5 7 22 24 28 tetraen 3beta ol + 2 H2O + NADP+  (cytosol)
   Genes: ERG5 [YMR015C] and NCP1 [YHR042W]

21. C 22 sterol desaturase  NAD
   Ergosta 5 7 24 28 trienol + H+ + NADH + O2 → Ergosta 5 7 22 24 28 tetraen 3beta ol + 2 H2O + NAD+  (cytosol)
   Genes: (CBR1 [YIL043C] and CYB5 [YNL111C] and ERG5 [YMR015C]) or (CYB5 [YNL111C] and ERG5 [YMR015C] and MCR1 [YKL150W])

22. Acyl CoAepisterol acyltransferase  yeast specific
   0.01 Episterol + 0.655 Hexadecenoyl-CoA (n-C16:1CoA) + 0.01 Hexacosanoyl CoA n C260CoA + 0.27 Octadecenoyl-CoA (n-C18:1CoA) + 0.02 Palmitoyl-CoA (n-C16:0CoA) + 0.03 Stearoyl-CoA (n-C18:0CoA) + 0.015 Tetradecanoyl-CoA (n-C14:0CoA) → CoA + 0.01 Episterol ester yeast specific  (cytosol)
   Genes: ARE1 [YCR048W]

23. Episterol ester hydrolase  yeast specific
   0.01 Episterol ester yeast specific + H2O → 0.01 Episterol + H+ + 0.02 Hexadecanoate (n-C16:0) + 0.655 Hexadecenoate (n-C16:1) + 0.01 Hexacosanoate n C260 + 0.03 Octadecanoate (n-C18:0) + 0.27 Octadecenoate (n-C18:1) + 0.015 Tetradecanoate (n-C14:0)  (cytosol)
   Genes: YEH1 [YLL012W] or TGL1 [YKL140W]

24. Acyl CoAfecosterol acyltransferase  yeast specific
   0.01 Fecosterol + 0.655 Hexadecenoyl-CoA (n-C16:1CoA) + 0.01 Hexacosanoyl CoA n C260CoA + 0.27 Octadecenoyl-CoA (n-C18:1CoA) + 0.02 Palmitoyl-CoA (n-C16:0CoA) + 0.03 Stearoyl-CoA (n-C18:0CoA) + 0.015 Tetradecanoyl-CoA (n-C14:0CoA) → CoA + 0.01 Fecosterol ester yeast specific  (cytosol)
   Genes: ARE1 [YCR048W]

25. Fecosterol ester hydrolase  yeast specific
   0.01 Fecosterol ester yeast specific + H2O → 0.01 Fecosterol + H+ + 0.02 Hexadecanoate (n-C16:0) + 0.655 Hexadecenoate (n-C16:1) + 0.01 Hexacosanoate n C260 + 0.03 Octadecanoate (n-C18:0) + 0.27 Octadecenoate (n-C18:1) + 0.015 Tetradecanoate (n-C14:0)  (cytosol)
   Genes: TGL1 [YKL140W] or YEH1 [YLL012W]

26. Acyl CoAzymosterol acyltransferase  yeast specific
   0.655 Hexadecenoyl-CoA (n-C16:1CoA) + 0.01 Hexacosanoyl CoA n C260CoA + 0.27 Octadecenoyl-CoA (n-C18:1CoA) + 0.02 Palmitoyl-CoA (n-C16:0CoA) + 0.03 Stearoyl-CoA (n-C18:0CoA) + 0.015 Tetradecanoyl-CoA (n-C14:0CoA) + 0.01 Zymosterol → CoA + 0.01 Zymosterol ester yeast specific  (cytosol)
   Genes: ARE1 [YCR048W]

27. Zymosterol ester hydrolase  yeast specific
   H2O + 0.01 Zymosterol ester yeast specific → H+ + 0.02 Hexadecanoate (n-C16:0) + 0.655 Hexadecenoate (n-C16:1) + 0.01 Hexacosanoate n C260 + 0.03 Octadecanoate (n-C18:0) + 0.27 Octadecenoate (n-C18:1) + 0.015 Tetradecanoate (n-C14:0) + 0.01 Zymosterol  (cytosol)
   Genes: TGL1 [YKL140W] or YEH1 [YLL012W]

28. Squalene epoxidase  endoplasmic reticular  NAD
   H+ + NADH + O2 + Squalene → S Squalene 2 3 epoxide + H2O + NAD+  (endoplasmic reticulum)
   Genes: (CBR1 [YIL043C] and CYB5 [YNL111C] and ERG1 [YGR175C]) or (CYB5 [YNL111C] and ERG1 [YGR175C] and MCR1 [YKL150W])

29. Squalene synthase, EC 2.5.1.21
   2 Farnesyl diphosphate + H+ + NADPH → NADP+ + 2 Diphosphate + Squalene  (cytosol)
   Genes: ERG9 [YHR190W]

30. Zymosterol ester hydrolase  yeast specific  extracellular
   H2O + 0.01 Zymosterol ester yeast specific → H+ + 0.02 Hexadecanoate (n-C16:0) + 0.655 Hexadecenoate (n-C16:1) + 0.01 Hexacosanoate n C260 + 0.03 Octadecanoate (n-C18:0) + 0.27 Octadecenoate (n-C18:1) + 0.015 Tetradecanoate (n-C14:0) + 0.01 Zymosterol  (extracellular space)
   Genes: YEH2 [YLR020C]

31. Acyl CoAergosterol acyltransferase  yeast specific
   0.01 Ergosterol + 0.655 Hexadecenoyl-CoA (n-C16:1CoA) + 0.01 Hexacosanoyl CoA n C260CoA + 0.27 Octadecenoyl-CoA (n-C18:1CoA) + 0.02 Palmitoyl-CoA (n-C16:0CoA) + 0.03 Stearoyl-CoA (n-C18:0CoA) + 0.015 Tetradecanoyl-CoA (n-C14:0CoA) → CoA + 0.01 Ergosterol ester yeast specific  (cytosol)
   Genes: ARE1 [YCR048W] or ARE2 [YNR019W]

32. Ergosterol ester hydrolase  yeast specific
   0.01 Ergosterol ester yeast specific + H2O → 0.01 Ergosterol + H+ + 0.02 Hexadecanoate (n-C16:0) + 0.655 Hexadecenoate (n-C16:1) + 0.01 Hexacosanoate n C260 + 0.03 Octadecanoate (n-C18:0) + 0.27 Octadecenoate (n-C18:1) + 0.015 Tetradecanoate (n-C14:0)  (cytosol)
   Genes: TGL1 [YKL140W] or YEH1 [YLL012W]

33. UDP glucoseergosterol glucosyltransferase, EC 2.4.1.173
   Ergosterol + UDPglucose → Ergosterol 3 beta D glucoside + H+ + UDP  (cytosol)
   Genes: ATG26 [YLR189C]

Genes: ERG24, ERG5, NCP1, CBR1, CYB5, MCR1, ERG26, ERG27, ERG25, ERG3, ERG2, ARE1, YEH1, TGL1, YEH2, ARE2, ATG26, ERG11, ERG7, ERG6, ERG1, ERG9

Subsystem: Sterol Metabolism